Pathway: Biosynthesis of secondary metabolites - Helicobacter pylori F57 (part 2 of 2)
KEGG pathway hex01110
Organism: Helicobacter pylori F57 (Prokaryotes > Bacteria > Campylobacterota > Helicobacter)
The steps and any description are KEGG's general ones. This genome's genes are matched to them by orthology.

## Further reactions
  trans,trans-Farnesyl diphosphate <=> di-trans,poly-cis-Undecaprenyl diphosphate. trans,trans-Farnesyl diphosphate + 8 Isopentenyl diphosphate <=> di-trans,poly-cis-Undecaprenyl diphosphate + 8 Diphosphate (R06447, EC 2.5.1.31). Catalysed by undecaprenyl diphosphate synthase: HPF57_1180.
  trans,trans-Farnesyl diphosphate <=> all-trans-Octaprenyl diphosphate. trans,trans-Farnesyl diphosphate + 5 Isopentenyl diphosphate <=> all-trans-Octaprenyl diphosphate + 5 Diphosphate (R09248, EC 2.5.1.90). Catalysed by octaprenyl-diphosphate synthase: ispB (HPF57_0259).
  Acyl-carrier protein + Malonyl-CoA <=> Malonyl-[acyl-carrier protein]. Malonyl-CoA + Acyl-carrier protein <=> CoA + Malonyl-[acyl-carrier protein] (R01626, EC 2.3.1.39). Catalysed by [acyl-carrier-protein] S-malonyltransferase: fabD (HPF57_0145).
  Acetyl-CoA <=> Malonyl-CoA. ATP + Acetyl-CoA + HCO3- <=> ADP + Orthophosphate + Malonyl-CoA (R00742, EC 6.4.1.2). Catalysed by acetyl-CoA carboxylase, biotin carboxylase subunit: accC (HPF57_1047); acetyl-CoA carboxylase carboxyl transferase subunit alpha: accA (HPF57_0583); acetyl-CoA carboxylase carboxyl transferase subunit beta: accD (HPF57_0959); acetyl-CoA carboxylase biotin carboxyl carrier protein: accB (HPF57_1046).
  Acetate <=> Acetyl-CoA. ATP + Acetate + CoA <=> AMP + Diphosphate + Acetyl-CoA (R00235, EC 6.2.1.1). Catalysed by acetyl-CoA synthetase: acoE (HPF57_0454).
  Malonyl-CoA <=> Dodecanoyl-[acyl-carrier protein]. Malonyl-CoA + Acetyl-CoA <=> Dodecanoyl-[acyl-carrier protein] (R11671). Catalysed by 3-oxoacyl-[acyl-carrier protein] reductase: fabG (HPF57_0586); enoyl-[acyl-carrier protein] reductase I: fabI (HPF57_0213); [acyl-carrier-protein] S-malonyltransferase: fabD.
  L-Aspartate <=> Oxaloacetate. L-Aspartate + 2-Oxoglutarate <=> Oxaloacetate + L-Glutamate (R00355, EC 2.6.1.1). Catalysed by aspartate aminotransferase: aspB.
  Pyruvate <=> Phosphoenolpyruvate. ATP + Pyruvate + H2O <=> AMP + Phosphoenolpyruvate + Orthophosphate (R00199, EC 2.7.9.2). Catalysed by pyruvate, water dikinase: ppsA (HPF57_0117).
  Pyruvate <=> Acetyl-CoA. 2 Reduced ferredoxin + Acetyl-CoA + CO2 + 2 H+ <=> 2 Oxidized ferredoxin + Pyruvate + CoA (R01196, EC 1.2.7.1, 1.2.7.11). Catalysed by pyruvate ferredoxin oxidoreductase alpha subunit: porA (HPF57_1073); pyruvate ferredoxin oxidoreductase beta subunit: porB (HPF57_1074); pyruvate ferredoxin oxidoreductase delta subunit: porD (HPF57_1072); pyruvate ferredoxin oxidoreductase gamma subunit: porG (HPF57_1071); 2-oxoglutarate/2-oxoacid ferredoxin oxidoreductase subunit alpha: oorA (HPF57_0615); 2-oxoglutarate/2-oxoacid ferredoxin oxidoreductase subunit beta: oorB (HPF57_0616).
  4-Coumarate <=> 4-Hydroxystyrene. 4-Coumarate <=> 4-Hydroxystyrene + CO2 (R02952, EC 4.1.1.102). Catalysed by flavin prenyltransferase: ubiD.
  L-Tyrosine <=> 3-(4-Hydroxyphenyl)pyruvate. L-Tyrosine + 2-Oxoglutarate <=> 3-(4-Hydroxyphenyl)pyruvate + L-Glutamate (R00734, EC 2.6.1.1). Catalysed by aspartate aminotransferase: aspB.
  Dimethylallyl diphosphate <=> tRNA containing 6-isopentenyladenosine. Dimethylallyl diphosphate + tRNA adenine <=> Diphosphate + tRNA containing 6-isopentenyladenosine (R01122, EC 2.5.1.75). Catalysed by tRNA dimethylallyltransferase: miaA (HPF57_1330).
  Dimethylallyl diphosphate <=> 1-Hydroxy-2-methyl-2-butenyl 4-diphosphate. Dimethylallyl diphosphate + 2 Oxidized ferredoxin + H2O <=> 1-Hydroxy-2-methyl-2-butenyl 4-diphosphate + 2 Reduced ferredoxin + 2 H+ (R08210, EC 1.17.7.4). Catalysed by 4-hydroxy-3-methylbut-2-en-1-yl diphosphate reductase: ispH.
  Chorismate <=> 3-[(1-Carboxyvinyl)oxy]benzoate. Chorismate <=> 3-[(1-Carboxyvinyl)oxy]benzoate + H2O (R10666, EC 4.2.1.151). Catalysed by chorismate dehydratase: HPF57_0800.
  3-[(1-Carboxyvinyl)oxy]benzoate <=> 6-Amino-6-deoxyfutalosine. S-Adenosyl-L-methionine + 3-[(1-Carboxyvinyl)oxy]benzoate + H2O <=> 6-Amino-6-deoxyfutalosine + L-Methionine + HCO3- (R10667, EC 2.5.1.120). Catalysed by aminodeoxyfutalosine synthase: HPF57_0677.
  6-Amino-6-deoxyfutalosine <=> Dehypoxanthine futalosine. 6-Amino-6-deoxyfutalosine + H2O <=> Dehypoxanthine futalosine + Adenine (R10668, EC 3.2.2.30). Catalysed by adenosylhomocysteine/aminodeoxyfutalosine nucleosidase: HPF57_0146.
  Dehypoxanthine futalosine <=> Cyclic dehypoxanthine futalosine. Dehypoxanthine futalosine + S-Adenosyl-L-methionine <=> Cyclic dehypoxanthine futalosine + 5'-Deoxyadenosine + L-Methionine (R08588, EC 1.21.98.1). Catalysed by cyclic dehypoxanthinyl futalosine synthase: HPF57_0679.
  Cyclic dehypoxanthine futalosine <=> 1,4-Dihydroxy-6-naphthoate. Cyclic dehypoxanthine futalosine <=> 1,4-Dihydroxy-6-naphthoate + Glycerone (R08589, EC 4.1.99.29). Catalysed by 5,8-dihydroxy-2-naphthoate synthase: HPF57_0172.
  6-Amino-6-deoxyfutalosine <=> Futalosine. 6-Amino-6-deoxyfutalosine + H2O <=> Futalosine + Ammonia (R10695, EC 3.5.4.40). Catalysed by aminodeoxyfutalosine deaminase: orf1 (HPF57_0320).
  2-Oxoglutarate <=> Succinyl-CoA. 2 Reduced ferredoxin + Succinyl-CoA + CO2 + 2 H+ <=> 2 Oxidized ferredoxin + 2-Oxoglutarate + CoA (R01197, EC 1.2.7.11, 1.2.7.3). Catalysed by 2-oxoglutarate/2-oxoacid ferredoxin oxidoreductase subunit alpha: oorA; 2-oxoglutarate/2-oxoacid ferredoxin oxidoreductase subunit beta: oorB; 2-oxoglutarate ferredoxin oxidoreductase subunit delta: oorD (HPF57_0614); 2-oxoglutarate ferredoxin oxidoreductase subunit gamma: oorC (HPF57_0617).
  Uroporphyrinogen I <=> Coproporphyrinogen I. Uroporphyrinogen I <=> Coproporphyrinogen I + 4 CO2 (R04972, EC 4.1.1.37). Catalysed by uroporphyrinogen decarboxylase: hemE.
  Heme <=> Biliverdin-IX-delta. Heme + 3 Reduced acceptor + 3 Oxygen <=> Biliverdin-IX-delta + CO + Fe2+ + 3 Acceptor + 3 H2O (R11816, EC 1.14.99.58). Catalysed by heme oxygenase (biliverdin-IX-beta and delta-forming): HPF57_0370.
  3-Phospho-D-glycerate <=> 3-Phospho-D-glyceroyl phosphate. ATP + 3-Phospho-D-glycerate <=> ADP + 3-Phospho-D-glyceroyl phosphate (R01512, EC 2.7.2.3). Catalysed by phosphoglycerate kinase: pgk (HPF57_0057).
  3-Phospho-D-glycerate <=> 3-Phosphonooxypyruvate. 3-Phospho-D-glycerate + NAD+ <=> 3-Phosphonooxypyruvate + NADH + H+ (R01513, EC 1.1.1.95). Catalysed by D-3-phosphoglycerate dehydrogenase / 2-oxoglutarate reductase: serA (HPF57_1020).
  L-Serine <=> Pyruvate. L-Serine <=> Pyruvate + Ammonia (R00220, EC 4.3.1.17). Catalysed by L-serine dehydratase: sdaA (HPF57_0152).
  L-Serine <=> O-Phospho-L-serine. O-Phospho-L-serine + H2O <=> L-Serine + Orthophosphate (R00582, EC 3.1.3.3). Catalysed by phosphoserine phosphatase: serB (HPF57_0675).
  L-Cystathionine <=> L-Homocysteine. L-Cystathionine + H2O <=> L-Homocysteine + Ammonia + Pyruvate (R01286, EC 4.4.1.13). Catalysed by cysteine-S-conjugate beta-lyase: metB (HPF57_0129).
  2-Oxo-5-methylthiopentanoic acid <=> Homomethionine. 2-Oxo-5-methylthiopentanoic acid + L-Amino acid <=> Homomethionine + 2-Oxo acid (R08622, EC 2.6.1.-). Catalysed by branched-chain amino acid aminotransferase: ilvE.
  2-Phospho-D-glycerate <=> Phosphoenolpyruvate. 2-Phospho-D-glycerate <=> Phosphoenolpyruvate + H2O (R00658, EC 4.2.1.11). Catalysed by enolase 1/2/3: eno (HPF57_0174).
  2-Phospho-D-glycerate <=> 3-Phospho-D-glycerate (R01518, EC 5.4.2.12). Catalysed by 2,3-bisphosphoglycerate-independent phosphoglycerate mutase: pgm (HPF57_0983).
  Ammonia <=> L-Glutamine. L-Glutamine + H2O <=> L-Glutamate + Ammonia (R00256, EC 6.3.5.5). Catalysed by carbamoyl-phosphate synthase large subunit: carB; carbamoyl-phosphate synthase small subunit: carA.
  L-Proline <=> (S)-1-Pyrroline-5-carboxylate. L-Proline + NAD+ <=> (S)-1-Pyrroline-5-carboxylate + NADH + H+ (R01248, EC 1.5.1.2). Catalysed by pyrroline-5-carboxylate reductase: proC (HPF57_1120).
  L-Proline <=> (S)-1-Pyrroline-5-carboxylate. L-Proline + NADP+ <=> (S)-1-Pyrroline-5-carboxylate + NADPH + H+ (R01251, EC 1.5.1.2). Catalysed by pyrroline-5-carboxylate reductase: proC.
  L-Proline <=> (S)-1-Pyrroline-5-carboxylate. L-Proline + Quinone <=> (S)-1-Pyrroline-5-carboxylate + Hydroquinone (R01253, EC 1.5.5.2). Catalysed by RHH-type transcriptional regulator, proline utilization regulon repressor / proline dehydrogenase / delta 1-pyrroline-5-carboxylate dehydrogenase: putA (HPF57_0063).
  Phosphatidate <=> CDP-diacylglycerol. CDP-diacylglycerol + H2O <=> CMP + Phosphatidate (R01797, EC 3.6.1.26). Catalysed by CDP-diacylglycerol pyrophosphatase: cdh (HPF57_0889).
  CDP-diacylglycerol <=> Phosphatidylserine. CDP-diacylglycerol + L-Serine <=> CMP + Phosphatidylserine (R01800, EC 2.7.8.8). Catalysed by CDP-diacylglycerol---serine O-phosphatidyltransferase: pssA (HPF57_0429).
  Phosphatidylserine <=> Phosphatidylethanolamine. Phosphatidylserine <=> Phosphatidylethanolamine + CO2 (R02055, EC 4.1.1.65). Catalysed by phosphatidylserine decarboxylase: psd (HPF57_0043).
  Phosphatidate <=> CDP-diacylglycerol. CTP + Phosphatidate <=> Diphosphate + CDP-diacylglycerol (R01799, EC 2.7.7.41). Catalysed by phosphatidate cytidylyltransferase: cdsA (HPF57_0234).
  Phosphatidate <=> 1-Acyl-sn-glycerol 3-phosphate. Phosphatidate + CoA <=> 1-Acyl-sn-glycerol 3-phosphate + Acyl-CoA (R02241, EC 2.3.1.51). Catalysed by 1-acyl-sn-glycerol-3-phosphate acyltransferase: plsC (HPF57_0054).
  1,2-Diacyl-sn-glycerol <=> Phosphatidate. ATP + 1,2-Diacyl-sn-glycerol <=> ADP + Phosphatidate (R02240, EC 2.7.1.107). Catalysed by diacylglycerol kinase (ATP): dgkA (HPF57_0724).
  Phosphatidylcholine <=> (9Z,12Z,15Z)-Octadecatrienoic acid. Phosphatidylcholine + H2O <=> 1-Acyl-sn-glycero-3-phosphocholine + (9Z,12Z,15Z)-Octadecatrienoic acid (R07859, EC 3.1.1.4). Catalysed by phospholipase A1/A2: pldA (HPF57_0530).
  Phosphatidylcholine <=> (9Z,12Z,15Z)-Octadecatrienoic acid. Phosphatidylcholine + H2O <=> 2-Acyl-sn-glycero-3-phosphocholine + (9Z,12Z,15Z)-Octadecatrienoic acid (R07860, EC 3.1.1.32). Catalysed by phospholipase A1/A2: pldA.
  ADP <=> ATP. ATP + NDP <=> ADP + Nucleoside triphosphate (R00331, EC 2.7.4.6). Catalysed by nucleoside-diphosphate kinase: ndk (HPF57_0216).
  S-Adenosylmethioninamine + Putrescine <=> Spermidine. S-Adenosylmethioninamine + Putrescine <=> 5'-Methylthioadenosine + Spermidine (R01920, EC 2.5.1.16). Catalysed by spermidine synthase: speE (HPF57_0855).
  sn-Glycerol 3-phosphate <=> Glycerone phosphate. sn-Glycerol 3-phosphate + NAD+ <=> Glycerone phosphate + NADH + H+ (R00842, EC 1.1.1.94). Catalysed by glycerol-3-phosphate dehydrogenase (NAD(P)+): gpsA (HPF57_0970).
  sn-Glycerol 3-phosphate <=> Glycerone phosphate. sn-Glycerol 3-phosphate + NADP+ <=> Glycerone phosphate + NADPH + H+ (R00844, EC 1.1.1.94). Catalysed by glycerol-3-phosphate dehydrogenase (NAD(P)+): gpsA.
  sn-Glycerol 3-phosphate <=> 1-Acyl-sn-glycerol 3-phosphate. Acyl phosphate + sn-Glycerol 3-phosphate <=> 1-Acyl-sn-glycerol 3-phosphate + Orthophosphate (R12241, EC 2.3.1.275). Catalysed by acyl phosphate:glycerol-3-phosphate acyltransferase: HPF57_1424.
  D-Ribulose 5-phosphate <=> D-Xylulose 5-phosphate (R01529, EC 5.1.3.1). Catalysed by ribulose-phosphate 3-epimerase: rpe (HPF57_1464).
  2-Polyprenyl-6-methoxy-1,4-benzoquinone <=> 2-Polyprenyl-3-methyl-6-methoxy-1,4-benzoquinone. 2-Polyprenyl-6-methoxy-1,4-benzoquinone + S-Adenosyl-L-methionine <=> 2-Polyprenyl-3-methyl-6-methoxy-1,4-benzoquinone + S-Adenosyl-L-homocysteine (R08774). Catalysed by demethylmenaquinone methyltransferase / 2-methoxy-6-polyprenyl-1,4-benzoquinol methylase: ubiE.
  D-Fructose 1,6-bisphosphate <=> Glycerone phosphate + D-Glyceraldehyde 3-phosphate (R01068, EC 4.1.2.13). Catalysed by fructose-bisphosphate aldolase, class II: fba (HPF57_0195).
  D-Glyceraldehyde 3-phosphate <=> Glycerone phosphate (R01015, EC 5.3.1.1). Catalysed by triosephosphate isomerase (TIM): tpiA (HPF57_0212).
  D-Glyceraldehyde 3-phosphate <=> 3-Phospho-D-glyceroyl phosphate. D-Glyceraldehyde 3-phosphate + Orthophosphate + NAD+ <=> 3-Phospho-D-glyceroyl phosphate + NADH + H+ (R01061, EC 1.2.1.12). Catalysed by glyceraldehyde 3-phosphate dehydrogenase (phosphorylating): gap_2 (HPF57_0056), gap_1 (HPF57_0930).
  D-Glyceraldehyde 3-phosphate + D-Fructose 6-phosphate <=> D-Erythrose 4-phosphate + D-Xylulose 5-phosphate. D-Fructose 6-phosphate + D-Glyceraldehyde 3-phosphate <=> D-Erythrose 4-phosphate + D-Xylulose 5-phosphate (R01067, EC 2.2.1.1). Catalysed by transketolase: tktA (HPF57_0412).
  D-Glyceraldehyde 3-phosphate + Sedoheptulose 7-phosphate <=> D-Xylulose 5-phosphate + D-Ribose 5-phosphate. Sedoheptulose 7-phosphate + D-Glyceraldehyde 3-phosphate <=> D-Ribose 5-phosphate + D-Xylulose 5-phosphate (R01641, EC 2.2.1.1). Catalysed by transketolase: tktA.
  D-Ribose 5-phosphate <=> 5-Phospho-alpha-D-ribose 1-diphosphate. ATP + D-Ribose 5-phosphate <=> AMP + 5-Phospho-alpha-D-ribose 1-diphosphate (R01049, EC 2.7.6.1). Catalysed by ribose-phosphate pyrophosphokinase: prsA (HPF57_0761).
  D-Ribose 5-phosphate <=> D-Ribulose 5-phosphate (R01056, EC 5.3.1.6). Catalysed by ribose 5-phosphate isomerase B: rpiB (HPF57_0599).
  D-Glyceraldehyde 3-phosphate + Sedoheptulose 7-phosphate <=> D-Erythrose 4-phosphate + D-Fructose 6-phosphate. Sedoheptulose 7-phosphate + D-Glyceraldehyde 3-phosphate <=> D-Erythrose 4-phosphate + D-Fructose 6-phosphate (R08575, EC 2.2.1.2). Catalysed by transaldolase: tal (HPF57_1410).
  D-Fructose 6-phosphate <=> D-Fructose 1,6-bisphosphate. D-Fructose 1,6-bisphosphate + H2O <=> D-Fructose 6-phosphate + Orthophosphate (R00762, EC 3.1.3.11). Catalysed by fructose-1,6-bisphosphatase I: fbp (HPF57_1465).
  Indole <=> L-Tryptophan. L-Serine + Indole <=> L-Tryptophan + H2O (R00674, EC 4.2.1.20). Catalysed by tryptophan synthase alpha chain: trpA; tryptophan synthase beta chain: trpB.
  L-Arginine <=> Urea + L-Ornithine. L-Arginine + H2O <=> L-Ornithine + Urea (R00551, EC 3.5.3.1). Catalysed by arginase: rocF (HPF57_1452).
  L-Arginine <=> Agmatine. L-Arginine <=> Agmatine + CO2 (R00566, EC 4.1.1.19). Catalysed by arginine decarboxylase: speA (HPF57_0995).
  Agmatine <=> N-Carbamoylputrescine. Agmatine + H2O <=> N-Carbamoylputrescine + Ammonia (R01416, EC 3.5.3.12). Catalysed by agmatine deiminase: HPF57_1298.
  Agmatine <=> N1-[(S)-3-amino-3-carboxypropyl]agmatine. N1-[(S)-3-amino-3-carboxypropyl]agmatine + NADP+ + H2O <=> Agmatine + L-Aspartate 4-semialdehyde + NADPH + H+ (R13291, EC 1.5.1.55). Catalysed by carboxyaminopropylagmatine dehydrogenase: HPF57_1422.
  N1-[(S)-3-amino-3-carboxypropyl]agmatine <=> N1-(3-Aminopropyl)agmatine. N1-[(S)-3-amino-3-carboxypropyl]agmatine <=> N1-(3-Aminopropyl)agmatine + CO2 (R13284, EC 4.1.1.127). Catalysed by carboxyaminopropylagmatine decarboxylase: nspC (HPF57_0018).
  Prephenate <=> 3-(4-Hydroxyphenyl)pyruvate. Prephenate + NAD+ <=> 3-(4-Hydroxyphenyl)pyruvate + CO2 + NADH + H+ (R01728, EC 1.3.1.12). Catalysed by prephenate dehydrogenase: tyrA (HPF57_0023).
  Isocitrate <=> Oxalosuccinate. Isocitrate + NADP+ <=> Oxalosuccinate + NADPH + H+ (R01899, EC 1.1.1.42). Catalysed by isocitrate dehydrogenase: icd (HPF57_1317).
  Oxalosuccinate <=> 2-Oxoglutarate. Oxalosuccinate <=> 2-Oxoglutarate + CO2 (R00268, EC 1.1.1.42). Catalysed by isocitrate dehydrogenase: icd.
  (S)-Malate <=> Oxaloacetate. (S)-Malate + Quinone <=> Oxaloacetate + Hydroquinone (R00361, EC 1.1.5.4). Catalysed by malate dehydrogenase (quinone): HPF57_0099.
  (S)-Malate <=> Fumarate. (S)-Malate <=> Fumarate + H2O (R01082, EC 4.2.1.2). Catalysed by fumarate hydratase, class II: fumC (HPF57_1281).
  D-Glucose 1-phosphate <=> alpha-D-Glucose 6-phosphate (R00959, EC 5.4.2.2). Catalysed by phosphomannomutase / phosphoglucomutase: algC.
  alpha-D-Glucose 6-phosphate <=> beta-D-Glucose 6-phosphate (R02739, EC 5.3.1.9). Catalysed by glucose-6-phosphate isomerase: pgi (HPF57_1128).
  beta-D-Glucose 6-phosphate <=> D-Glucono-1,5-lactone 6-phosphate. beta-D-Glucose 6-phosphate + NADP+ <=> D-Glucono-1,5-lactone 6-phosphate + NADPH + H+ (R02736, EC 1.1.1.363, 1.1.1.49). Catalysed by glucose-6-phosphate 1-dehydrogenase: zwf (HPF57_1063).
  D-Glucono-1,5-lactone 6-phosphate <=> 6-Phospho-D-gluconate. D-Glucono-1,5-lactone 6-phosphate + H2O <=> 6-Phospho-D-gluconate (R02035, EC 3.1.1.31). Catalysed by 6-phosphogluconolactonase: HPF57_1064.
  beta-D-Glucose 6-phosphate <=> D-Glucono-1,5-lactone 6-phosphate. beta-D-Glucose 6-phosphate + NAD+ <=> D-Glucono-1,5-lactone 6-phosphate + NADH + H+ (R10907, EC 1.1.1.363). Catalysed by glucose-6-phosphate 1-dehydrogenase: zwf.
  alpha-D-Glucose 6-phosphate <=> beta-D-Fructose 6-phosphate (R02740, EC 5.3.1.9). Catalysed by glucose-6-phosphate isomerase: pgi.
  alpha-D-Glucose 6-phosphate <=> D-Fructose 6-phosphate (R13199, EC 5.3.1.9). Catalysed by glucose-6-phosphate isomerase: pgi.
  D-Glucose 1-phosphate <=> D-Glucose 6-phosphate (R08639, EC 5.4.2.2). Catalysed by phosphomannomutase / phosphoglucomutase: algC.
  D-Glucose 6-phosphate <=> D-Glucose. ATP + D-Glucose <=> ADP + D-Glucose 6-phosphate (R00299, EC 2.7.1.2). Catalysed by glucokinase: glk (HPF57_1065).
  D-Glucose 6-phosphate <=> D-Fructose 6-phosphate (R00771, EC 5.3.1.9). Catalysed by glucose-6-phosphate isomerase: pgi.
  Succinate <=> Fumarate. Quinone + Succinate <=> Hydroquinone + Fumarate (R02164, EC 1.3.5.1). Catalysed by succinate dehydrogenase flavoprotein subunit: frdA (HPF57_0210); succinate dehydrogenase iron-sulfur subunit: frdB (HPF57_0209); succinate dehydrogenase subunit C: frdC (HPF57_0211).
  Fe-coproporphyrin III <=> Coproporphyrin III. Fe-coproporphyrin III + 2 H+ <=> Coproporphyrin III + Fe2+ (R11329, EC 4.99.1.9). Catalysed by protoporphyrin/coproporphyrin ferrochelatase: hemH.
  Aminofructose 6-phosphate <=> Iminoerythrose 4-phosphate. Aminofructose 6-phosphate + D-Ribose 5-phosphate <=> Iminoerythrose 4-phosphate + Sedoheptulose 7-phosphate (R06590, EC 2.2.1.1). Catalysed by transketolase: tktA.
  AMP <=> ADP. ATP + AMP <=> 2 ADP (R00127, EC 2.7.4.3). Catalysed by adenylate kinase: adk (HPF57_0641).
  IMP <=> Xanthosine 5'-phosphate. IMP + NAD+ + H2O <=> Xanthosine 5'-phosphate + NADH + H+ (R01130, EC 1.1.1.205). Catalysed by IMP dehydrogenase: guaB (HPF57_0852).
  Xanthosine 5'-phosphate <=> Xanthine. Xanthosine 5'-phosphate + Diphosphate <=> Xanthine + 5-Phospho-alpha-D-ribose 1-diphosphate (R02142, EC 2.4.2.22). Catalysed by xanthine phosphoribosyltransferase: gpt (HPF57_0754).
  Xanthosine 5'-phosphate <=> Xanthosine. Xanthosine 5'-phosphate + H2O <=> Xanthosine + Orthophosphate (R02719, EC 3.1.3.5). Catalysed by 5'/3'-nucleotidase: surE (HPF57_0939).
  Xanthosine <=> Xanthine. Xanthosine + Orthophosphate <=> Xanthine + alpha-D-Ribose 1-phosphate (R02297, EC 2.4.2.1). Catalysed by purine-nucleoside phosphorylase: deoD (HPF57_1141).
  L-Asparagine <=> L-Aspartate. L-Asparagine + H2O <=> L-Aspartate + Ammonia (R00485, EC 3.5.1.1). Catalysed by L-asparaginase: ansB (HPF57_0743).
  Ethanol <=> Acetaldehyde. Ethanol + NADP+ <=> Acetaldehyde + NADPH + H+ (R00746, EC 1.1.1.2). Catalysed by alcohol dehydrogenase (NADP+): HPF57_1066.
  L-Leucine <=> 4-Methyl-2-oxopentanoate. L-Leucine + 2-Oxoglutarate <=> 4-Methyl-2-oxopentanoate + L-Glutamate (R01090, EC 2.6.1.42). Catalysed by branched-chain amino acid aminotransferase: ilvE.
  beta-D-Glucose <=> beta-D-Glucose 6-phosphate. ATP + beta-D-Glucose <=> ADP + beta-D-Glucose 6-phosphate (R01600, EC 2.7.1.2). Catalysed by glucokinase: glk.
  Apo-[acyl-carrier protein] <=> Acyl-carrier protein. CoA + Apo-[acyl-carrier protein] <=> Adenosine 3',5'-bisphosphate + Acyl-carrier protein (R01625, EC 2.7.8.7). Catalysed by holo-[acyl-carrier protein] synthase: acpS (HPF57_0830).
  alpha-D-Glucose <=> alpha-D-Glucose 6-phosphate. ATP + alpha-D-Glucose <=> ADP + alpha-D-Glucose 6-phosphate (R01786, EC 2.7.1.2). Catalysed by glucokinase: glk.
  5-Phosphoribosylamine <=> 5'-Phosphoribosylglycinamide. ATP + 5-Phosphoribosylamine + Glycine <=> ADP + Orthophosphate + 5'-Phosphoribosylglycinamide (R04144, EC 6.3.4.13). Catalysed by phosphoribosylamine---glycine ligase: purD (HPF57_1178).
  1-(5'-Phosphoribosyl)-5-amino-4-(N-succinocarboxamide)-imidazole <=> 1-(5'-Phosphoribosyl)-5-amino-4-imidazolecarboxamide. 1-(5'-Phosphoribosyl)-5-amino-4-(N-succinocarboxamide)-imidazole <=> Fumarate + 1-(5'-Phosphoribosyl)-5-amino-4-imidazolecarboxamide (R04559, EC 4.3.2.2). Catalysed by adenylosuccinate lyase: purB (HPF57_1075).
  2-Octaprenyl-6-methoxy-1,4-benzoquinone <=> 2-Octaprenyl-3-methyl-6-methoxy-1,4-benzoquinone. 2-Octaprenyl-6-methoxy-1,4-benzoquinone + S-Adenosyl-L-methionine <=> 2-Octaprenyl-3-methyl-6-methoxy-1,4-benzoquinone + S-Adenosyl-L-homocysteine (R04990). Catalysed by demethylmenaquinone methyltransferase / 2-methoxy-6-polyprenyl-1,4-benzoquinol methylase: ubiE.
  UDP-glucose <=> D-Glucose 1-phosphate. UTP + D-Glucose 1-phosphate <=> Diphosphate + UDP-glucose (R00289, EC 2.7.7.9). Catalysed by UTP--glucose-1-phosphate uridylyltransferase: galU (HPF57_0669).

## Other genes on the map
  plsX (HPF57_0219): fatty acid/phospholipid synthesis protein [K03621; EC 2.3.1.274]
  HPF57_0778: carbon-nitrogen hydrolase [K12251; EC 3.5.1.53]

## Modules complete in this genome
  Cysteine biosynthesis, serine => cysteine (M00021)
  Shikimate pathway, phosphoenolpyruvate + erythrose-4P => chorismate (M00022)
  Tryptophan biosynthesis, chorismate => tryptophan (M00023)
  Threonine biosynthesis, aspartate => homoserine => threonine (M00018)
  Heme biosynthesis, plants and bacteria, glutamate => heme (M00121)

## Related pathways
  Glycolysis / Gluconeogenesis; Citrate cycle (TCA cycle); Pentose phosphate pathway; Ubiquinone and other terpenoid-quinone biosynthesis; Arginine biosynthesis; Purine metabolism; Alanine, aspartate and glutamate metabolism; Glycine, serine and threonine metabolism; Monobactam biosynthesis; Cysteine and methionine metabolism; Valine, leucine and isoleucine degradation; Valine, leucine and isoleucine biosynthesis; Lysine biosynthesis; Tryptophan metabolism; Phenylalanine, tyrosine and tryptophan biosynthesis; Novobiocin biosynthesis; Cyanoamino acid metabolism; Starch and sucrose metabolism; Streptomycin biosynthesis; Glycerophospholipid metabolism; alpha-Linolenic acid metabolism; Glyoxylate and dicarboxylate metabolism; Butanoate metabolism; Riboflavin metabolism; Pantothenate and CoA biosynthesis; Porphyrin metabolism; Terpenoid backbone biosynthesis; Biosynthesis of various plant secondary metabolites
